Vibrio-natriegens-CCUG16371-LB-M9 (27410/27410-2020-group-project-group-7_vibrio-natriegens): Vitamins and Cofactor Biosynthesis
Organism: Vibrio natriegens
4 reactions and 2 genes.
The model file names no subsystems; reactions are grouped by the subsystem or pathway that their identifiers have in BiGG, VMH, KEGG or MetaCyc, so a group may be only a fragment of its pathway.

1. Acyl Carrier Protein Synthase, EC 3.6.1.-
   CoA + H2O -> 2 H+ + Pantetheine 4'-phosphate + Adenosine 3',5'-bisphosphate  (cytosol)
   Genes: WP_020335522.1

2. Hydroxymethylpyrimidine kinase (CTP)
   4-Amino-5-hydroxymethyl-2-methylpyrimidine + CTP -> 4-Amino-2-methyl-5-phosphomethylpyrimidine + CDP + H+  (cytosol)
   Genes: WP_020335114.1

3. Hydroxymethylpyrimidine kinase (UTP)
   4-Amino-5-hydroxymethyl-2-methylpyrimidine + UTP -> 4-Amino-2-methyl-5-phosphomethylpyrimidine + H+ + UDP  (cytosol)
   Genes: WP_020335114.1

4. Hydroxymethylpyrimidine kinase (GTP)
   4-Amino-5-hydroxymethyl-2-methylpyrimidine + GTP -> 4-Amino-2-methyl-5-phosphomethylpyrimidine + GDP + H+  (cytosol)
   Genes: WP_020335114.1

Genes: WP_020335522.1, WP_020335114.1